Organism: Bos taurus
Category: Metabolite Pathway / Metabolic
Propagated by homology from SMP0024430

Reactions among these elements:
1. Dihydroxyacetone phosphate + NADH => Glycerol 3-phosphate + NAD; enzyme: Glycerol-3-phosphate dehydrogenase [NAD(+)], cytoplasmic (GPD1)
2. γ-Linolenoyl-CoA + Glycerol 3-phosphate => Coenzyme A + LysoPA(18:3(6Z,9Z,12Z)/0:0); enzyme: Glycerol-3-phosphate acyltransferase (GNPAT)
3. LysoPA(18:3(6Z,9Z,12Z)/0:0) + Tetradecanoyl-CoA  => Coenzyme A + PA(18:3(6Z,9Z,12Z)/14:0); enzyme: 1-Acyl-sn-glycerol-3-phosphate acyltransferase
4. PA(18:3(6Z,9Z,12Z)/14:0) + Water => DG(18:3(6Z,9Z,12Z)/14:0/0:0) + Phosphate; enzyme: Phosphatidate phosphatase
5. DG(18:3(6Z,9Z,12Z)/14:0/0:0) + Stearidonoyl-CoA => TG(18:3(6Z,9Z,12Z)/14:0/18:4(6Z,9Z,12Z,15Z)) + Coenzyme A; enzyme: Diacylglycerol O-acyltransferase

Proteins:
Glycerol-3-phosphate dehydrogenase [NAD(+)], cytoplasmic (GPD1, Q5EA88)

Metabolites:
Coenzyme A; DG(18:3(6Z,9Z,12Z)/14:0/0:0); Dihydroxyacetone phosphate; Glycerol 3-phosphate; Hydrogen Ion; LysoPA(18:3(6Z,9Z,12Z)/0:0); NAD; NADH; PA(18:3(6Z,9Z,12Z)/14:0); Phosphate; Stearidonoyl-CoA; Tetradecanoyl-CoA ; TG(18:3(6Z,9Z,12Z)/14:0/18:4(6Z,9Z,12Z,15Z)); Water; γ-Linolenoyl-CoA

Summary:
A triglyceride (TG, triacylglycerol, TAG, or triacylglyceride) is an ester derived from glycerol and three fatty acids. Triglycerides are the main constituents of body fat in humans and other animals, as well as vegetable fat. They are also present in the blood to enable the bidirectional transference of adipose fat and blood glucose from the liver, and are a major component of human skin oils. (Wikipedia) De novo biosynthesis of triglycerides is also known as the phosphatidic acid pathway, and it is mainly associated with the liver and adipose tissue. All membrane-localized enzymes are coloured dark green in the image. First, dihydroxyacetone phosphate (or glycerone phosphate) from glycolysis is used by the cytosolic enzyme glycerol-3-phosphate dehydrogenase [NAD(+)] to synthesize sn-glycerol 3-phosphate. Second, the mitochondrial outer membrane enzyme glycerol-3-phosphate acyltransferase esterifies an acyl-group to the sn-1 position of sn-glycerol 3-phosphate to form 1-acyl-sn-glycerol 3-phosphate (lysophosphatidic acid or LPA). The next three steps are localized to the endoplasmic reticulum membrane. The enzyme 1-acyl-sn-glycerol-3-phosphate acyltransferase converts LPA into phosphatidic acid (1,2-diacyl-sn-glycerol 3-phosphate) by esterifying an acyl-group to the sn-2 position of the glycerol backbone. Next, magnesium-dependent phosphatidate phosphatase catalyzes the conversion of phosphatidic acid into diacylglycerol. Last, the enzyme diacylglycerol O-acyltransferase synthesizes triacylglycerol from diacylglycerol and a fatty acyl-CoA.

References:
PMID 16305752, PMID 16276094, PMID 11860120, PMID 19393038, PMID 11827942, PMID 12077321

Pathway: De Novo Triacylglycerol Biosynthesis TG(18:3(6Z,9Z,12Z)/14:0/18:4(6Z,9Z,12Z,15Z)) (SMP0156830)